Path2Models BMID000000140339: Lysine biosynthesis
Organism: Methanohalophilus mahii (strain ATCC 35705 / DSM 5219 / SLP)
18 reactions and 24 genes.
The model assigns no subsystems; reactions are grouped by the KEGG pathway of their KEGG reaction, so a group may be only a fragment of its pathway. Arrows are two-way because the pipeline did not curate directions.

reaction | equation | compartment | EC | gene rule | PMID
ATP:L-aspartate 4-phosphotransferase | ATP + L-aspartate(1-) <=> 4-phosphonato-L-aspartic acid(2-) + ADP | intracellular | 2.7.2.4 | MMAH_RS01090 [Mmah_0221] or MetaCyc_GHP5_1668_MONOMER or MetaCyc_GHP5_222_MONOMER | -
L-Aspartate-4-semialdehyde:NADP+ oxidoreductase (phosphorylating) | H(+) + 4-phosphonato-L-aspartic acid(2-) + NADPH <=> L-aspartate 4-semialdehyde + NADP(+) + phosphate | intracellular | 1.2.1.11 | MMAH_RS05865 [Mmah_1173] or MetaCyc_GHP5_1210_MONOMER | -
L-Homoserine:NAD+ oxidoreductase | H(+) + NADH(2-) + L-aspartate 4-semialdehyde <=> L-homoserine zwitterion + NAD(+) | intracellular | 1.1.1.3 | MMAH_RS02865 [Mmah_0568] | -
L-homoserine:NADP+ oxidoreductase | H(+) + L-aspartate 4-semialdehyde + NADPH <=> L-homoserine zwitterion + NADP(+) | intracellular | 1.1.1.3 | MMAH_RS02865 [Mmah_0568] or MetaCyc_GHP5_585_MONOMER | -
2,3,4,5-Tetrahydrodipicolinate:NADP+ oxidoreductase | H(+) + NADPH + (S)-2,3-dihydrodipicolinate <=> (S)-2,3,4,5-tetrahydrodipicolinate(2-) + NADP(+) | intracellular | 1.3.1.26 | dapB [Mmah_1219] | -
LL-2,6-diaminoheptanedioate:2-oxoglutarate aminotransferase | H(+) + H2O + (S)-2,3,4,5-tetrahydrodipicolinate(2-) + L-glutamate <=> 2-oxoglutarate + (2S,6S)-2,6-diaminopimelic acid dizwitterion | intracellular | 2.6.1.83 | MMAH_RS06910 [Mmah_1388] or MetaCyc_GHP5_1431_MONOMER | -
N-Succinyl-L-2,6-diaminoheptanedioate:2-oxoglutarate amino-transferase | L-2-succinylamino-6-oxoheptanedioate(3-) + L-glutamate <=> N-(3-carboxylatopropionyl)-LL-2,6-diaminopimelate(2-) + 2-oxoglutarate | intracellular | 2.6.1.17 | MMAH_RS02185 [Mmah_0441] | -
acetyl-CoA:2-oxoglutarate C-acetyltransferase (thioester-hydrolysing, carboxymethyl forming) | H2O + 2-oxoglutarate + acetyl-CoA(4-) <=> H(+) + (2R)-homocitrate + CoA | intracellular | 2.3.3.14, 4.1.3.21 | MMAH_RS05810 [Mmah_1162] | -
2-Hydroxybutane-1,2,4-tricarboxylate hydro-lyase | H2O + but-1-ene-1,2,4-tricarboxylate <=> (2R)-homocitrate | intracellular | 4.2.1.114, 4.2.1.36, 4.2.1.79 | MMAH_RS02075 [Mmah_0418] or MMAH_RS09785 [Mmah_1955] or acnA [Mmah_0478] | -
2,3,4,5-Tetrahydrodipicolinate:NAD+ oxidoreductase | H(+) + NADH(2-) + (S)-2,3-dihydrodipicolinate <=> (S)-2,3,4,5-tetrahydrodipicolinate(2-) + NAD(+) | intracellular | 1.3.1.26 | dapB [Mmah_1219] | -
(1R,2S)-1-hydroxybutane-1,2,4-tricarboxylate:NAD+ oxidoreductase (decarboxylating) | NAD(+) + (1R,2S)-homoisocitrate <=> NADH(2-) + CO(2) + 2-oxoadipate(2-) | intracellular | 1.1.1.286, 1.1.1.87 | MMAH_RS00640 [Mmah_0129] | -
meso-2,6-diaminoheptanedioate carboxy-lyase (L-lysine-forming) | H(+) + meso-2,6-diaminopimelic acid dizwitterion <=> CO(2) + L-lysinium(1+) | intracellular | 4.1.1.20 | MMAH_RS04500 [Mmah_0892] or MetaCyc_GHP5_1946_MONOMER or MetaCyc_GHP5_926_MONOMER | -
MNXR61307_i | ATP + (3R)-3-methyl-D-ornithine + L-lysinium(1+) <=> (3R)-3-methyl-D-ornithyl-N(6)-L-lysine + products-of-ATP-breakdown | intracellular | - | pylC [Mmah_0281] | -
MNXR61308_i | H2O + (3R)-3-methyl-D-ornithyl-N(6)-L-lysine + NAD(+) <=> H(+) + NADH(2-) + NH4(+) + (2R,3R)-3-methylglutamyl-5-semialdehyde-N6-lysine | intracellular | - | pylD [Mmah_0280] | -
(2R,3R)-3-methylornithine synthase | L-lysinium(1+) <=> (3R)-3-methyl-D-ornithine | intracellular | 5.4.99.-, 5.4.99.58 | pylB [Mmah_0282] | -
R04336 | H(+) + H2O + (S)-2,3,4,5-tetrahydrodipicolinate(2-) <=> (S)-2-amino-6-oxopimelate | intracellular | 3.5.99.- | - | -
L-aspartate-4-semialdehyde hydro-lyase [adding pyruvate and cyclizing; (2S,4S)-4-hydroxy-2,3,4,5-tetrahydrodipicolinate-forming] | pyruvate + L-aspartate 4-semialdehyde <=> H(+) + H2O + (4S)-4-hydroxy-2,3,4,5-tetrahydro-(2S)-dipicolinate | intracellular | 4.3.3.-, 4.3.3.7 | dapA [Mmah_1218] or MetaCyc_GHP5_1255_MONOMER | -
Homoisocitrate hydro-lyase | H2O + but-1-ene-1,2,4-tricarboxylate <=> (1R,2S)-homoisocitrate | intracellular | 4.2.1.114, 4.2.1.36 | MMAH_RS02075 [Mmah_0418] or MMAH_RS09785 [Mmah_1955] | -